Pathway: Thiamine metabolism - Brachybacterium sp. GU-2
KEGG pathway brac00730
Organism: Brachybacterium sp. GU-2 (Prokaryotes > Bacteria > Actinomycetota > Brachybacterium)
Derived from the reference map by orthology, which does not show that the pathway is active here.
Class: Metabolism > Metabolism of cofactors and vitamins

Reactions
* Thiamin monophosphate => Thiamine. Thiamin monophosphate + H2O <=> Thiamine + Orthophosphate (R02135, EC 3.1.3.100). Catalysed by ribosome biogenesis GTPase / thiamine phosphate phosphatase: rsgA (RBL05_08430).
* Thiamin diphosphate => Thiamin monophosphate. Thiamin diphosphate + H2O <=> Thiamin monophosphate + Orthophosphate (R00615, EC 3.6.1.-). Catalysed by ribosome biogenesis GTPase / thiamine phosphate phosphatase: rsgA.
* Thiamin diphosphate => Thiamin triphosphate. Thiamin diphosphate + ADP <=> Thiamin triphosphate + AMP (R11319, EC 2.7.4.3). Catalysed by adenylate kinase: RBL05_10515.
* D-Glyceraldehyde 3-phosphate + Pyruvate => 1-Deoxy-D-xylulose 5-phosphate. Pyruvate + D-Glyceraldehyde 3-phosphate <=> 1-Deoxy-D-xylulose 5-phosphate + CO2 (R05636, EC 2.2.1.7). Catalysed by 1-deoxy-D-xylulose-5-phosphate synthase: RBL05_05495.
